KBase model GCF_000008865.1: Biotin metabolism
Organism: Escherichia coli O157:H7 str. Sakai
4 reactions and 5 genes.
The model file names no subsystems; reactions are grouped by the subsystem or pathway that their identifiers have in BiGG, VMH, KEGG or MetaCyc, so a group may be only a fragment of its pathway.

- NADPH + H+ + d-biotin d-sulfoxide ⇌ H2O + NADP + BIOT in the cytosol. Biotin sulfoxide reductase, encoded by torA.
- L-Alanine + H+ + Pimeloyl-CoA → CoA + CO2 + 8-Amino-7-oxononanoate in the cytosol. 6-Carboxyhexanoyl-CoA:L-alanine C-carboxyhexanoyltransferase (decarboxylating) (EC 2.3.1.47), encoded by bioF.
- S-Adenosyl-L-methionine + 8-Amino-7-oxononanoate ⇌ 7-8-Diaminononanoate + S-Adenosyl-4-methylthio-2-oxobutanoate in the cytosol. S-Adenosyl-L-methionine:8-amino-7-oxononanoate aminotransferase (EC 2.6.1.62), encoded by bioA.
- ATP + CO2 + 7-8-Diaminononanoate → ADP + Phosphate + 3 H+ + Dethiobiotin in the cytosol. 7,8-Diaminononanoate:carbon-dioxide cyclo-ligase (EC 6.3.3.3), encoded by bioD and ynfK.

Genes: bioA, bioD, ynfK, torA, bioF